Cardiolipin Biosynthesis CL(i-12:0/i-22:0/i-24:0/a-17:0) (SMP0054601, PW055509)

Organism: Homo sapiens
Category: Disease

Reactions:
1. NADH + Dihydroxyacetone phosphate + Hydrogen Ion => NAD + Glycerol 3-phosphate; enzyme: Glycerol-3-phosphate dehydrogenase [NAD(+)], cytoplasmic (GPD1)
2. Isododecanoyl-CoA + Glycerol 3-phosphate => Coenzyme A + LPA(i-12:0/0:0); enzyme: Glycerol-3-phosphate acyltransferase 1, mitochondrial (GPAM)
3. LPA(i-12:0/0:0) + Isodocosanoyl-CoA => Coenzyme A + PA(i-12:0/i-22:0); enzyme: 1-acyl-sn-glycerol-3-phosphate acyltransferase epsilon (AGPAT5)
4. PA(i-12:0/i-22:0) + Cytidine triphosphate => CDP-DG(i-12:0/i-22:0) + Pyrophosphate; enzyme: Phosphatidate cytidylyltransferase 2 (CDS2); EC 2.7.7.41
5. CDP-DG(i-12:0/i-22:0) + Glycerol 3-phosphate => Cytidine monophosphate + PGP(i-12:0/i-22:0); enzyme: CDP-diacylglycerol--glycerol-3-phosphate 3-phosphatidyltransferase, mitochondrial (PGS1); EC 2.7.8.5
6. Water + PGP(i-12:0/i-22:0) => PG(i-12:0/i-22:0) + Phosphate; enzyme: Phosphatidylglycerophosphatase and protein-tyrosine phosphatase 1 (PTPMT1)
7. PG(i-12:0/i-22:0) + CDP-DG(i-24:0/a-17:0) => Cytidine monophosphate + CL(i-12:0/i-22:0/i-24:0/a-17:0); enzyme: Cardiolipin synthase (CRLS1)

Linked pathways:
Glycolysis via Dihydroxyacetone phosphate

Proteins:
Phosphatidate cytidylyltransferase 2 (CDS2, O95674); Cardiolipin synthase (CRLS1, Q9UJA2); CDP-diacylglycerol--glycerol-3-phosphate 3-phosphatidyltransferase, mitochondrial (PGS1, Q32NB8); Glycerol-3-phosphate acyltransferase 1, mitochondrial (GPAM, Q9HCL2); Glycerol-3-phosphate dehydrogenase [NAD(+)], cytoplasmic (GPD1, P21695); Phosphatidylglycerophosphatase and protein-tyrosine phosphatase 1 (PTPMT1, Q8WUK0); 1-acyl-sn-glycerol-3-phosphate acyltransferase epsilon (AGPAT5, Q9NUQ2)

Metabolites:
CDP-DG(i-12:0/i-22:0); CDP-DG(i-24:0/a-17:0); CL(i-12:0/i-22:0/i-24:0/a-17:0); Coenzyme A; Cytidine monophosphate; Cytidine triphosphate; Dihydroxyacetone phosphate; Glycerol 3-phosphate; Hydrogen Ion; Isodocosanoyl-CoA; Isododecanoyl-CoA; LPA(i-12:0/0:0); NAD; NADH; PA(i-12:0/i-22:0); PG(i-12:0/i-22:0); PGP(i-12:0/i-22:0); Phosphate; Pyrophosphate; Water

Summary:
Cardiolipin (CL) is an important component of the inner mitochondrial membrane where it constitutes about 20% of the total lipid composition. It is essential for the optimal function of numerous enzymes that are involved in mitochondrial energy metabolism. (Wikipedia) Cardiolipin biosynthesis occurs mainly in the mitochondria, but there also exists an alternative synthesis route for CDP-diacylglycerol that takes place in the endoplasmic reticulum. This second route may supplement this pathway. All membrane-localized enzymes are coloured dark green in the image. First, dihydroxyacetone phosphate (or glycerone phosphate) from glycolysis is used by the cytosolic enzyme glycerol-3-phosphate dehydrogenase [NAD(+)] to synthesize sn-glycerol 3-phosphate. Second, the mitochondrial outer membrane enzyme glycerol-3-phosphate acyltransferase esterifies an acyl-group to the sn-1 position of sn-glycerol 3-phosphate to form 1-acyl-sn-glycerol 3-phosphate (lysophosphatidic acid or LPA). Third, the enzyme 1-acyl-sn-glycerol-3-phosphate acyltransferase converts LPA into phosphatidic acid (PA or 1,2-diacyl-sn-glycerol 3-phosphate) by esterifying an acyl-group to the sn-2 position of the glycerol backbone. PA is then transferred to the inner mitochondrial membrane to continue cardiolipin synthesis. Fourth, magnesium-dependent phosphatidate cytidylyltransferase catalyzes the conversion of PA into CDP-diacylglycerol. Fifth, CDP-diacylglycerol--glycerol-3-phosphate 3-phosphatidyltransferase synthesizes phosphatidylglycerophosphate (PGP). Sixth, phosphatidylglycerophosphatase and protein-tyrosine phosphatase dephosphorylates PGP to form phosphatidylglycerol (PG). Last, cardiolipin synthase catalyzes the synthesis of cardiolipin by transferring a phosphatidyl group from a second CDP-diacylglycerol to PG. It requires a divalent metal cation cofactor. Newly synthesized cardiolipins undergo remodeling, a process carried out by the enzyme tafazzin. A mutated tafazzin gene disrupts this post-synthetic remodeling and causes Barth syndrome (BTHS), an X-linked human disease (PMID: 16973164). BTHS patients seem to lack acyl specificity and consequently, many potential cardiolipin species can exist (PMID: 16226238).

References:
PMID 16678169, PMID 21173190, PMID 22409430, PMID 18238778, PMID 16460752, PMID 24549054, PMID 7772607, PMID 14702039, PMID 17974005